One subsystem of AGORA 1.03 Gordonia terrae NBRC 100016, a genome-scale metabolic model of Gordonia terrae NBRC 100016: 3 reactions and 5 genes.

1. cytochrome-c oxidase (2 protons)
   2 Ferrocytochrome C + 2 H+ + 0.5 O2 → 2 Ferricytochrome c + H2O  (cytosol)
   Genes: g.241256.CDS.1308 or g.241256.CDS.1903 or g.241256.CDS.1813

2. cytochrome-c oxidase (H+/e- = 2), EC 1.9.3.1
   2 Ferrocytochrome C [cytosol] + 6 H+ [cytosol] + 0.5 O2 [cytosol] → 2 Ferricytochrome c [cytosol] + H2O [cytosol] + 4 H+ [extracellular space]
   Genes: unknown gene and g.241256.CDS.1813 and g.241256.CDS.1308 and g.241256.CDS.1903

3. Inorganic Diphosphatase, EC 3.6.1.1
   H2O + Diphosphate → H+ + 2 phosphate  (cytosol)
   Genes: g.241256.CDS.195 or g.241256.CDS.3899

Genes: g.241256.CDS.1308, g.241256.CDS.1903, g.241256.CDS.1813, g.241256.CDS.195, g.241256.CDS.3899

Subsystem: Oxidative phosphorylation